One subsystem of AGORA 1.03 Hafnia alvei ATCC 51873, a genome-scale metabolic model of Hafnia alvei ATCC 51873: 129 reactions and 15 genes.

1. enoyl-[acyl-carrier-protein] reductase (NADH) (n-C10:0), EC 2.3.1.-
   H+ + NADH + trans-Dec-2-enoyl-[acyl-carrier protein] → Decanoyl-ACP (n-C10:0ACP) + NAD+  (cytosol)
   Genes: g.23113.CDS.2246

2. 3-oxoacyl-[acyl-carrier-protein] synthase (n-C12:0), EC 2.3.1.86
   Decanoyl-ACP (n-C10:0ACP) + H+ + Malonyl-[acyl-carrier protein] → 3-Oxododecanoyl-[acyl-carrier protein] + acyl carrier protein + CO2  (cytosol)
   Genes: ((g.23113.CDS.2006) and (g.23113.CDS.2552)) or ((g.23113.CDS.2007))

3. 3-oxoacyl-[acyl-carrier-protein] reductase (n-C12:0), EC 1.1.1.100, 2.3.1.-, 2.3.1.85
   3-Oxododecanoyl-[acyl-carrier protein] + H+ + NADPH ⇌ (R)-3-Hydroxydodecanoyl-[acyl-carrier protein] + NADP+  (cytosol)
   Genes: g.23113.CDS.2743 or g.23113.CDS.4462 or g.23113.CDS.4298 or g.23113.CDS.411

4. acyl-[acyl-carrier-protein] synthetase  (n-C12:0), EC 6.2.1.
   acyl carrier protein + ATP + laurate → AMP + Dodecanoyl-ACP (n-C12:0ACP) + Diphosphate  (cytosol)

5. 3-oxoacyl-[acyl-carrier-protein] synthase (n-C14:0), EC 2.3.1.86
   Dodecanoyl-ACP (n-C12:0ACP) + H+ + Malonyl-[acyl-carrier protein] → 3-Oxotetradecanoyl-[acyl-carrier protein] + acyl carrier protein + CO2  (cytosol)
   Genes: ((g.23113.CDS.2006) and (g.23113.CDS.2552)) or ((g.23113.CDS.2007))

6. 3-oxoacyl-[acyl-carrier-protein] reductase (n-C14:0), EC 1.1.1.100, 2.3.1.-, 2.3.1.85
   3-Oxotetradecanoyl-[acyl-carrier protein] + H+ + NADPH ⇌ (R)-3-Hydroxytetradecanoyl-[acyl-carrier protein] + NADP+  (cytosol)
   Genes: g.23113.CDS.411 or g.23113.CDS.4298 or g.23113.CDS.4462 or g.23113.CDS.2743

7. Fatty-acyl-ACP synthase (n-C14:0ACP), reversed
   acyl carrier protein + CO2 + H2O + Myristoyl-ACP (n-C14:0ACP) + 2 NADP+ → Dodecanoyl-ACP (n-C12:0ACP) + 3 H+ + Malonyl-[acyl-carrier protein] + 2 NADPH  (cytosol)
   Genes: unknown gene

8. 3-oxoacyl-[acyl-carrier-protein] synthase (n-C10:0), EC 2.3.1.86
   H+ + Malonyl-[acyl-carrier protein] + Octanoyl-ACP (n-C8:0ACP) → 3-Oxodecanoyl-[acyl-carrier protein] + acyl carrier protein + CO2  (cytosol)
   Genes: ((g.23113.CDS.2006) and (g.23113.CDS.2552)) or ((g.23113.CDS.2007))

9. 3-oxoacyl-[acyl-carrier-protein] reductase (n-C10:0), EC 1.1.1.100, 2.3.1.-, 2.3.1.85
   3-Oxodecanoyl-[acyl-carrier protein] + H+ + NADPH ⇌ (R)-3-Hydroxydecanoyl-[acyl-carrier protein] + NADP+  (cytosol)
   Genes: g.23113.CDS.411 or g.23113.CDS.4298 or g.23113.CDS.4462 or g.23113.CDS.2743

10. 10-methyl-undecanoyl-ACPmalonyl-[acyl-carrier-protein] C-acyltransferase (decarboxylating)
   10-methyl-undecanoyl-ACP + H+ + Malonyl-[acyl-carrier protein] → 12-methyl-3-oxo-tridecanoyl-ACP + acyl carrier protein + CO2  (cytosol)
   Genes: (g.23113.CDS.2552) and (g.23113.CDS.2006)

11. 12-methyl-3-oxo-tridecanoyl-ACPNADP+ oxidoreductase
   12-methyl-3-oxo-tridecanoyl-ACP + H+ + NADPH ⇌ 12-methyl-3-hydroxy-tridecanoyl-ACP + NADP+  (cytosol)
   Genes: g.23113.CDS.411 or g.23113.CDS.4462 or g.23113.CDS.2743 or g.23113.CDS.4298

12. 10-methyl-dodecanoyl-ACPmalonyl-[acyl-carrier-protein] C-acyltransferase (decarboxylating)
   10-methyl-dodecanoyl-ACP + H+ + Malonyl-[acyl-carrier protein] → 12-methyl-3-oxo-tetra-decanoyl-ACP + acyl carrier protein + CO2  (cytosol)
   Genes: (g.23113.CDS.2552) and (g.23113.CDS.2006)

13. 12-methyl-3-oxo-tetra-decanoyl-ACPNADP+ oxidoreductase
   12-methyl-3-oxo-tetra-decanoyl-ACP + H+ + NADPH ⇌ 12-methyl-3-hydroxy-tetra-decanoyl-ACP + NADP+  (cytosol)
   Genes: g.23113.CDS.4462 or g.23113.CDS.2743 or g.23113.CDS.4298 or g.23113.CDS.411

14. 12-methyl-3-hydroxy-tetra-decanoyl-ACP hydro-lyase
   12-methyl-3-hydroxy-tetra-decanoyl-ACP → 12-methyl-trans-tetra-dec-2-enoyl-ACP + H2O  (cytosol)
   Genes: unknown gene

15. 12-methyl-trans-tetra-dec-2-enoyl-ACPNAD+ oxidoreductase (A-specific)
   12-methyl-trans-tetra-dec-2-enoyl-ACP + H+ + NADH → 12-methyl-tetra-decanoyl-ACP + NAD+  (cytosol)
   Genes: g.23113.CDS.2246

16. 12-methyl-tetra-decanoyl-ACPmalonyl-[acyl-carrier-protein] C-acyltransferase (decarboxylating)
   12-methyl-tetra-decanoyl-ACP + H+ + Malonyl-[acyl-carrier protein] → 14-methyl-3-oxo-hexa-decanoyl-ACP + acyl carrier protein + CO2  (cytosol)
   Genes: (g.23113.CDS.2552) and (g.23113.CDS.2006)

17. 14-methyl-3-oxo-hexa-decanoyl-ACPNADP+ oxidoreductase
   14-methyl-3-oxo-hexa-decanoyl-ACP + H+ + NADPH ⇌ 14-methyl-3-hydroxy-hexa-decanoyl-ACP + NADP+  (cytosol)
   Genes: g.23113.CDS.411 or g.23113.CDS.4298 or g.23113.CDS.4462 or g.23113.CDS.2743

18. 14-methyl-3-hydroxy-hexa-decanoyl-ACP hydro-lyase
   14-methyl-3-hydroxy-hexa-decanoyl-ACP → 14-methyl-trans-hexa-dec-2-enoyl-ACP + H2O  (cytosol)
   Genes: unknown gene

19. 14-methyl-trans-hexa-dec-2-enoyl-ACPNAD+ oxidoreductase (A-specific)
   14-methyl-trans-hexa-dec-2-enoyl-ACP + H+ + NADH → 14-methyl-hexa-decanoyl-ACP + NAD+  (cytosol)
   Genes: g.23113.CDS.2246

20. 11-methyl-dodecanoyl-ACPmalonyl-[acyl-carrier-protein] C-acyltransferase (decarboxylating)
   11-methyl-dodecanoyl-ACP + H+ + Malonyl-[acyl-carrier protein] → 13-methyl-3-oxo-tetra-decanoyl-ACP + acyl carrier protein + CO2  (cytosol)
   Genes: (g.23113.CDS.2552) and (g.23113.CDS.2006)

21. 13-methyl-3-oxo-tetra-decanoyl-ACPNADP+ oxidoreductase
   13-methyl-3-oxo-tetra-decanoyl-ACP + H+ + NADPH ⇌ 13-methyl-3-hydroxy-tetra-decanoyl-ACP + NADP+  (cytosol)
   Genes: g.23113.CDS.2743 or g.23113.CDS.4462 or g.23113.CDS.4298 or g.23113.CDS.411

22. 13-methyl-3-hydroxy-tetra-decanoyl-ACP hydro-lyase
   13-methyl-3-hydroxy-tetra-decanoyl-ACP → 13-methyl-trans-tetra-dec-2-enoyl-ACP + H2O  (cytosol)
   Genes: unknown gene

23. 13-methyl-trans-tetra-dec-2-enoyl-ACPNAD+ oxidoreductase (A-specific)
   13-methyl-trans-tetra-dec-2-enoyl-ACP + H+ + NADH → 13-methyl-tetra-decanoyl-ACP + NAD+  (cytosol)
   Genes: g.23113.CDS.2246

24. 13-methyl-tetra-decanoyl-ACPmalonyl-[acyl-carrier-protein] C-acyltransferase (decarboxylating)
   13-methyl-tetra-decanoyl-ACP + H+ + Malonyl-[acyl-carrier protein] → 15-methyl-3-oxo-hexa-decanoyl-ACP + acyl carrier protein + CO2  (cytosol)
   Genes: (g.23113.CDS.2552) and (g.23113.CDS.2006)

25. 15-methyl-3-oxo-hexa-decanoyl-ACPNADP+ oxidoreductase
   15-methyl-3-oxo-hexa-decanoyl-ACP + H+ + NADPH ⇌ 15-methyl-3-hydroxy-hexa-decanoyl-ACP + NADP+  (cytosol)
   Genes: g.23113.CDS.4298 or g.23113.CDS.4462 or g.23113.CDS.2743 or g.23113.CDS.411

26. 15-methyl-3-hydroxy-hexa-decanoyl-ACP hydro-lyase
   15-methyl-3-hydroxy-hexa-decanoyl-ACP → 15-methyl-trans-hexa-dec-2-enoyl-ACP + H2O  (cytosol)
   Genes: unknown gene

27. 15-methyl-trans-hexa-dec-2-enoyl-ACPNAD+ oxidoreductase (A-specific)
   15-methyl-trans-hexa-dec-2-enoyl-ACP + H+ + NADH → 15-methyl-hexa-decanoyl-ACP + NAD+  (cytosol)
   Genes: g.23113.CDS.2246

28. 3-oxoacyl-[acyl-carrier-protein] synthase (n-C12:1), EC 2.3.1.41
   cis-dec-3-enoyl-[acyl-carrier protein] (n-C10:1) + H+ + Malonyl-[acyl-carrier protein] → 3-oxo-cis-dodec-5-enoyl-[acyl-carrier protein] + acyl carrier protein + CO2  (cytosol)

29. 12-methyl-tridecanoyl-ACPmalonyl-[acyl-carrier-protein] C-acyltransferase (decarboxylating)
   12-methyl-tridecanoyl-ACP + H+ + Malonyl-[acyl-carrier protein] → 14-methyl-3-oxo-pentadecanoyl-ACP + acyl carrier protein + CO2  (cytosol)
   Genes: (g.23113.CDS.2552) and (g.23113.CDS.2006)

30. 14-methyl-3-oxo-pentadecanoyl-ACPNADP+ oxidoreductase
   14-methyl-3-oxo-pentadecanoyl-ACP + H+ + NADPH ⇌ 14-methyl-3-hydroxy-pentadecanoyl-ACP + NADP+  (cytosol)
   Genes: g.23113.CDS.411 or g.23113.CDS.2743 or g.23113.CDS.4462 or g.23113.CDS.4298

31. 3-oxoacyl-[acyl-carrier-protein] synthase (n-C14:1), EC 2.3.1.41
   cis-dodec-5-enoyl-[acyl-carrier protein] (n-C12:1) + H+ + Malonyl-[acyl-carrier protein] → 3-oxo-cis-myristol-7-eoyl-[acyl-carrier protein] + acyl carrier protein + CO2  (cytosol)

32. 3-oxoacyl-[acyl-carrier-protein] synthase (n-C16:0), EC 2.3.1.86
   H+ + Malonyl-[acyl-carrier protein] + Myristoyl-ACP (n-C14:0ACP) → 3-Oxohexadecanoyl-[acyl-carrier protein] + acyl carrier protein + CO2  (cytosol)
   Genes: ((g.23113.CDS.2006) and (g.23113.CDS.2552)) or ((g.23113.CDS.2007))

33. 3-oxoacyl-[acyl-carrier-protein] reductase (n-C16:0), EC 1.1.1.100, 2.3.1.-, 2.3.1.85
   3-Oxohexadecanoyl-[acyl-carrier protein] + H+ + NADPH ⇌ R-3-hydroxypalmitoyl-[acyl-carrier protein] + NADP+  (cytosol)
   Genes: g.23113.CDS.411 or g.23113.CDS.4462 or g.23113.CDS.2743 or g.23113.CDS.4298

34. 3-oxoacyl-[acyl-carrier-protein] synthase (n-C16:1), EC 2.3.1.41
   H+ + Malonyl-[acyl-carrier protein] + cis-tetradec-7-enoyl-[acyl-carrier protein] (n-C14:1) → 3-oxo-cis-palm-9-eoyl-[acyl-carrier protein] + acyl carrier protein + CO2  (cytosol)

35. 3-oxoacyl-[acyl-carrier-protein] synthase (n-C18:0), EC 2.3.1.41
   H+ + Malonyl-[acyl-carrier protein] + Palmitoyl-ACP (n-C16:0ACP) → 3-Oxooctadecanoyl-[acyl-carrier protein] + acyl carrier protein + CO2  (cytosol)
   Genes: (g.23113.CDS.2552) and (g.23113.CDS.2006)

36. 3-oxoacyl-[acyl-carrier-protein] reductase (n-C18:0), EC 1.1.1.100
   3-Oxooctadecanoyl-[acyl-carrier protein] + H+ + NADPH ⇌ (R)-3-Hydroxyoctadecanoyl-[acyl-carrier protein] + NADP+  (cytosol)
   Genes: g.23113.CDS.411 or g.23113.CDS.4298 or g.23113.CDS.2743 or g.23113.CDS.4462

37. 3-oxoacyl-[acyl-carrier-protein] synthase (n-C18:1), EC 2.3.1.179
   H+ + cis-hexadec-9-enoyl-[acyl-carrier protein] (n-C16:1) + Malonyl-[acyl-carrier protein] → 3-oxo-cis-vacc-11-enoyl-[acyl-carrier protein] + acyl carrier protein + CO2  (cytosol)

38. 2-methylpropionyl-ACPmalonyl-[acyl-carrier-protein] C-acyltransferase (decarboxylating)
   2-methylpropionyl-ACP,isobutyryl-ACP + H+ + Malonyl-[acyl-carrier protein] → 4-methyl-3-oxo-pentanoyl-ACP + acyl carrier protein + CO2  (cytosol)
   Genes: (g.23113.CDS.2006) and (g.23113.CDS.2552)

39. 4-methyl-3-oxo-pentanoyl-ACPNADP+ oxidoreductase
   4-methyl-3-oxo-pentanoyl-ACP + H+ + NADPH ⇌ 4-methyl-3-hydroxy-pentanoyl-ACP + NADP+  (cytosol)
   Genes: g.23113.CDS.411 or g.23113.CDS.2743 or g.23113.CDS.4462 or g.23113.CDS.4298

40. 3-methylbutanoyl-ACPmalonyl-[acyl-carrier-protein] C-acyltransferase (decarboxylating)
   3-methylbutanoyl-ACP,isovaleryl-ACP + H+ + Malonyl-[acyl-carrier protein] → 5-methyl-3-oxo-hexanoyl-ACP + acyl carrier protein + CO2  (cytosol)
   Genes: (g.23113.CDS.2006) and (g.23113.CDS.2552)

41. 5-methyl-3-oxo-hexanoyl-ACPNADP+ oxidoreductase
   5-methyl-3-oxo-hexanoyl-ACP + H+ + NADPH ⇌ 5-methyl-3-hydroxy-hexanoyl-ACP + NADP+  (cytosol)
   Genes: g.23113.CDS.411 or g.23113.CDS.4462 or g.23113.CDS.2743 or g.23113.CDS.4298

42. 5-methyl-3-hydroxy-hexanoyl-ACP hydro-lyase
   5-methyl-3-hydroxy-hexanoyl-ACP → 5-methyl-trans-hex-2-enoyl-ACP + H2O  (cytosol)
   Genes: unknown gene

43. 5-methyl-trans-hex-2-enoyl-ACPNAD+ oxidoreductase (A-specific)
   5-methyl-trans-hex-2-enoyl-ACP + H+ + NADH → 5-methyl-hexanoyl-ACP + NAD+  (cytosol)
   Genes: g.23113.CDS.2246

44. 5-methyl-hexanoyl-ACPmalonyl-[acyl-carrier-protein] C-acyltransferase (decarboxylating)
   5-methyl-hexanoyl-ACP + H+ + Malonyl-[acyl-carrier protein] → 7-methyl-3-oxo-octanoyl-ACP + acyl carrier protein + CO2  (cytosol)
   Genes: (g.23113.CDS.2552) and (g.23113.CDS.2006)

45. 7-methyl-3-oxo-octanoyl-ACPNADP+ oxidoreductase
   7-methyl-3-oxo-octanoyl-ACP + H+ + NADPH ⇌ 7-methyl-3-hydroxy-octanoyl-ACP + NADP+  (cytosol)
   Genes: g.23113.CDS.4298 or g.23113.CDS.4462 or g.23113.CDS.2743 or g.23113.CDS.411

46. 7-methyl-3-hydroxy-octanoyl-ACP hydro-lyase
   7-methyl-3-hydroxy-octanoyl-ACP → 7-methyl-trans-oct-2-enoyl-ACP + H2O  (cytosol)
   Genes: unknown gene

47. 7-methyl-trans-oct-2-enoyl-ACPNAD+ oxidoreductase (A-specific)
   7-methyl-trans-oct-2-enoyl-ACP + H+ + NADH → 7-methyl-octanoyl-ACP + NAD+  (cytosol)
   Genes: g.23113.CDS.2246

48. 7-methyl-octanoyl-ACPmalonyl-[acyl-carrier-protein] C-acyltransferase (decarboxylating)
   7-methyl-octanoyl-ACP + H+ + Malonyl-[acyl-carrier protein] → 9-methyl-3-oxo-decanoyl-ACP + acyl carrier protein + CO2  (cytosol)
   Genes: (g.23113.CDS.2552) and (g.23113.CDS.2006)

49. 9-methyl-3-oxo-decanoyl-ACPNADP+ oxidoreductase
   9-methyl-3-oxo-decanoyl-ACP + H+ + NADPH ⇌ 9-methyl-3-hydroxy-decanoyl-ACP + NADP+  (cytosol)
   Genes: g.23113.CDS.411 or g.23113.CDS.4298 or g.23113.CDS.2743 or g.23113.CDS.4462

50. 9-methyl-3-hydroxy-decanoyl-ACP hydro-lyase
   9-methyl-3-hydroxy-decanoyl-ACP → 9-methyl-trans-dec-2-enoyl-ACP + H2O  (cytosol)
   Genes: unknown gene

51. 9-methyl-trans-dec-2-enoyl-ACPNAD+ oxidoreductase (A-specific)
   9-methyl-trans-dec-2-enoyl-ACP + H+ + NADH → 9-methyl-decanoyl-ACP + NAD+  (cytosol)
   Genes: g.23113.CDS.2246

52. 9-methyl-decanoyl-ACPmalonyl-[acyl-carrier-protein] C-acyltransferase (decarboxylating)
   9-methyl-decanoyl-ACP + H+ + Malonyl-[acyl-carrier protein] → 11-methyl-3-oxo-dodecanoyl-ACP + acyl carrier protein + CO2  (cytosol)
   Genes: (g.23113.CDS.2006) and (g.23113.CDS.2552)

53. 11-methyl-3-oxo-dodecanoyl-ACPNADP+ oxidoreductase
   11-methyl-3-oxo-dodecanoyl-ACP + H+ + NADPH ⇌ 11-methyl-3-hydroxy-dodecanoyl-ACP + NADP+  (cytosol)
   Genes: g.23113.CDS.411 or g.23113.CDS.4462 or g.23113.CDS.2743 or g.23113.CDS.4298

54. 11-methyl-3-hydroxy-dodecanoyl-ACP hydro-lyase
   11-methyl-3-hydroxy-dodecanoyl-ACP → 11-methyl-trans-dodec-2-enoyl-ACP + H2O  (cytosol)
   Genes: unknown gene

55. 11-methyl-trans-dodec-2-enoyl-ACPNAD+ oxidoreductase (A-specific)
   11-methyl-trans-dodec-2-enoyl-ACP + H+ + NADH → 11-methyl-dodecanoyl-ACP + NAD+  (cytosol)
   Genes: g.23113.CDS.2246

56. 4-methyl-3-oxo-hexanoyl-ACPmalonyl-[acyl-carrier-protein] C-acyltransferase (decarboxylating)
   2-methylbutanoyl-ACP,2-methylbutyryl-ACP + H+ + Malonyl-[acyl-carrier protein] → 4-methyl-3-oxo-hexanoyl-ACP + acyl carrier protein + CO2  (cytosol)
   Genes: (g.23113.CDS.2006) and (g.23113.CDS.2552)

57. 4-methyl-3-oxo-hexanoyl-ACPNADP+ oxidoreductase
   4-methyl-3-oxo-hexanoyl-ACP + H+ + NADPH ⇌ 4-methyl-3-hydroxy-hexanoyl-ACP + NADP+  (cytosol)
   Genes: g.23113.CDS.4298 or g.23113.CDS.4462 or g.23113.CDS.2743 or g.23113.CDS.411

58. 4-methyl-3-hydroxy-hexanoyl-ACP hydro-lyase
   4-methyl-3-hydroxy-hexanoyl-ACP → 4-methyl-trans-hex-2-enoyl-ACP + H2O  (cytosol)
   Genes: unknown gene

59. 4-methyl-trans-hex-2-enoyl-ACPNAD+ oxidoreductase (A-specific)
   4-methyl-trans-hex-2-enoyl-ACP + H+ + NADH → 4-methyl-hexanoyl-ACP + NAD+  (cytosol)
   Genes: g.23113.CDS.2246

60. 4-methyl-hexanoyl-ACPmalonyl-[acyl-carrier-protein] C-acyltransferase (decarboxylating)
   4-methyl-hexanoyl-ACP + H+ + Malonyl-[acyl-carrier protein] → 6-methyl-3-oxo-octanoyl-ACP + acyl carrier protein + CO2  (cytosol)
   Genes: (g.23113.CDS.2552) and (g.23113.CDS.2006)

61. 6-methyl-3-oxo-octanoyl-ACPNADP+ oxidoreductase
   6-methyl-3-oxo-octanoyl-ACP + H+ + NADPH ⇌ 6-methyl-3-hydroxy-octanoyl-ACP + NADP+  (cytosol)
   Genes: g.23113.CDS.411 or g.23113.CDS.4298 or g.23113.CDS.4462 or g.23113.CDS.2743

62. 6-methyl-3-hydroxy-octanoyl-ACP hydro-lyase
   6-methyl-3-hydroxy-octanoyl-ACP → 6-methyl-trans-oct-2-enoyl-ACP + H2O  (cytosol)
   Genes: unknown gene

63. 6-methyl-trans-oct-2-enoyl-ACPNAD+ oxidoreductase (A-specific)
   6-methyl-trans-oct-2-enoyl-ACP + H+ + NADH → 6-methyl-octanoyl-ACP + NAD+  (cytosol)
   Genes: g.23113.CDS.2246

64. 6-methyl-octanoyl-ACPmalonyl-[acyl-carrier-protein] C-acyltransferase (decarboxylating)
   6-methyl-octanoyl-ACP + H+ + Malonyl-[acyl-carrier protein] → 8-methyl-3-oxo-decanoyl-ACP + acyl carrier protein + CO2  (cytosol)
   Genes: (g.23113.CDS.2552) and (g.23113.CDS.2006)

65. 8-methyl-3-oxo-decanoyl-ACPNADP+ oxidoreductase
   8-methyl-3-oxo-decanoyl-ACP + H+ + NADPH ⇌ 8-methyl-3-hydroxy-decanoyl-ACP + NADP+  (cytosol)
   Genes: g.23113.CDS.4298 or g.23113.CDS.4462 or g.23113.CDS.2743 or g.23113.CDS.411

66. 8-methyl-3-hydroxy-decanoyl-ACP hydro-lyase
   8-methyl-3-hydroxy-decanoyl-ACP → 8-methyl-trans-dec-2-enoyl-ACP + H2O  (cytosol)
   Genes: unknown gene

67. 8-methyl-trans-dec-2-enoyl-ACPNAD+ oxidoreductase (A-specific)
   8-methyl-trans-dec-2-enoyl-ACP + H+ + NADH → 8-methyl-decanoyl-ACP + NAD+  (cytosol)
   Genes: g.23113.CDS.2246

68. 8-methyl-decanoyl-ACPmalonyl-[acyl-carrier-protein] C-acyltransferase (decarboxylating)
   8-methyl-decanoyl-ACP + H+ + Malonyl-[acyl-carrier protein] → 10-methyl-3-oxo-dodecanoyl-ACP + acyl carrier protein + CO2  (cytosol)
   Genes: (g.23113.CDS.2552) and (g.23113.CDS.2006)

69. 10-methyl-3-oxo-dodecanoyl-ACPNADP+ oxidoreductase
   10-methyl-3-oxo-dodecanoyl-ACP + H+ + NADPH ⇌ 10-methyl-3-hydroxy-dodecanoyl-ACP + NADP+  (cytosol)
   Genes: g.23113.CDS.411 or g.23113.CDS.4298 or g.23113.CDS.2743 or g.23113.CDS.4462

70. 10-methyl-3-hydroxy-dodecanoyl-ACP hydro-lyase
   10-methyl-3-hydroxy-dodecanoyl-ACP → 10-methyl-trans-dodec-2-enoyl-ACP + H2O  (cytosol)
   Genes: unknown gene

71. 10-methyl-trans-dodec-2-enoyl-ACPNAD+ oxidoreductase (A-specific)
   10-methyl-trans-dodec-2-enoyl-ACP + H+ + NADH → 10-methyl-dodecanoyl-ACP + NAD+  (cytosol)
   Genes: g.23113.CDS.2246

72. 4-methyl-pentanoyl-ACPmalonyl-[acyl-carrier-protein] C-acyltransferase (decarboxylating)
   4-methyl-pentanoyl-ACP + H+ + Malonyl-[acyl-carrier protein] → 6-methyl-3-oxo-heptanoyl-ACP + acyl carrier protein + CO2  (cytosol)
   Genes: (g.23113.CDS.2006) and (g.23113.CDS.2552)

73. 6-methyl-3-oxo-heptanoyl-ACPNADP+ oxidoreductase
   6-methyl-3-oxo-heptanoyl-ACP + H+ + NADPH ⇌ 6-methyl-3-hydroxy-heptanoyl-ACP + NADP+  (cytosol)
   Genes: g.23113.CDS.411 or g.23113.CDS.4298 or g.23113.CDS.4462 or g.23113.CDS.2743

74. 3-oxoacyl-[acyl-carrier-protein] synthase (n-C6:0), EC 2.3.1.86
   Butyryl-ACP (n-C4:0ACP) + H+ + Malonyl-[acyl-carrier protein] → 3-Oxohexanoyl-[acyl-carrier protein] + acyl carrier protein + CO2  (cytosol)
   Genes: ((g.23113.CDS.2552) and (g.23113.CDS.2006)) or ((g.23113.CDS.2007))

75. 3-oxoacyl-[acyl-carrier-protein] reductase (n-C6:0), EC 1.1.1.100, 2.3.1.-, 2.3.1.85
   3-Oxohexanoyl-[acyl-carrier protein] + H+ + NADPH ⇌ (R)-3-Hydroxyhexanoyl-[acyl-carrier protein] + NADP+  (cytosol)
   Genes: g.23113.CDS.4298 or g.23113.CDS.4462 or g.23113.CDS.2743 or g.23113.CDS.411

76. 6-methyl-heptanoyl-ACPmalonyl-[acyl-carrier-protein] C-acyltransferase (decarboxylating)
   6-methyl-heptanoyl-ACP + H+ + Malonyl-[acyl-carrier protein] → 8-methyl-3-oxo-nonanoyl-ACP + acyl carrier protein + CO2  (cytosol)
   Genes: (g.23113.CDS.2552) and (g.23113.CDS.2006)

77. 8-methyl-3-oxo-nonanoyl-ACPNADP+ oxidoreductase
   8-methyl-3-oxo-nonanoyl-ACP + H+ + NADPH ⇌ 8-methyl-3-hydroxy-nonanoyl-ACP + NADP+  (cytosol)
   Genes: g.23113.CDS.411 or g.23113.CDS.4298 or g.23113.CDS.4462 or g.23113.CDS.2743

78. 3-oxoacyl-[acyl-carrier-protein] synthase (n-C8:0), EC 2.3.1.86
   H+ + Hexanoyl-ACP (n-C6:0ACP) + Malonyl-[acyl-carrier protein] → 3-Oxooctanoyl-[acyl-carrier protein] + acyl carrier protein + CO2  (cytosol)
   Genes: ((g.23113.CDS.2552) and (g.23113.CDS.2006)) or ((g.23113.CDS.2007))

79. 3-oxoacyl-[acyl-carrier-protein] reductase (n-C8:0), EC 1.1.1.100, 2.3.1.-, 2.3.1.85
   3-Oxooctanoyl-[acyl-carrier protein] + H+ + NADPH ⇌ (R)-3-Hydroxyoctanoyl-[acyl-carrier protein] + NADP+  (cytosol)
   Genes: g.23113.CDS.411 or g.23113.CDS.4298 or g.23113.CDS.2743 or g.23113.CDS.4462

80. 8-methyl-nonanoyl-ACPmalonyl-[acyl-carrier-protein] C-acyltransferase (decarboxylating)
   8-methyl-nonanoyl-ACP + H+ + Malonyl-[acyl-carrier protein] → 10-methyl-3-oxo-undecanoyl-ACP + acyl carrier protein + CO2  (cytosol)
   Genes: (g.23113.CDS.2552) and (g.23113.CDS.2006)

81. 10-methyl-3-oxo-undecanoyl-ACPNADP+ oxidoreductase
   10-methyl-3-oxo-undecanoyl-ACP + H+ + NADPH ⇌ 10-methyl-3-hydroxy-undecanoyl-ACP + NADP+  (cytosol)
   Genes: g.23113.CDS.411 or g.23113.CDS.4298 or g.23113.CDS.4462 or g.23113.CDS.2743

82. beta-ketoacyl-ACP synthase, EC 2.3.1.-, 2.3.1.179, 2.3.1.180
   Acetyl-ACP + H+ + Malonyl-[acyl-carrier protein] → acyl carrier protein + Acetoacetyl-ACP + CO2  (cytosol)
   Genes: ((g.23113.CDS.2552) and (g.23113.CDS.2006)) or ((g.23113.CDS.2007))

83. 3-oxoacyl-[acyl-carrier-protein] reductase (n-C4:0), EC 1.1.1.100
   Acetoacetyl-ACP + H+ + NADPH ⇌ (3R)-3-Hydroxyacyl-[acyl-carrier protein] + NADP+  (cytosol)
   Genes: g.23113.CDS.411 or g.23113.CDS.4298 or g.23113.CDS.4462 or g.23113.CDS.2743

84. 3-hydroxy-palmetoyl-ACP synthesis
   2 H+ + Malonyl-[acyl-carrier protein] + Myristoyl-ACP (n-C14:0ACP) + NADPH → R-3-hydroxypalmitoyl-[acyl-carrier protein] + acyl carrier protein + CO2 + NADP+  (cytosol)

85. 10-methyl-trans-undec-2-enoyl-ACPNAD+ oxidoreductase (A-specific)
   10-methyl-trans-undec-2-enoyl-ACP + H+ + NADH → 10-methyl-undecanoyl-ACP + NAD+  (cytosol)
   Genes: g.23113.CDS.2246

86. enoyl-[acyl-carrier-protein] reductase (NADH) (n-C12:0), EC 2.3.1.-
   H+ + NADH + trans-Dodec-2-enoyl-[acyl-carrier protein] → Dodecanoyl-ACP (n-C12:0ACP) + NAD+  (cytosol)
   Genes: g.23113.CDS.2246

87. enoyl-[acyl-carrier-protein] reductase (NADH) (n-C12:1), EC 1.3.1.9
   H+ + NADH + trans-3-cis-5-dodecenoyl-[acyl-carrier protein] → cis-dodec-5-enoyl-[acyl-carrier protein] (n-C12:1) + NAD+  (cytosol)

88. 12-methyl-trans-tridec-2-enoyl-ACPNAD+ oxidoreductase (A-specific)
   12-methyl-trans-tridec-2-enoyl-ACP + H+ + NADH → 12-methyl-tridecanoyl-ACP + NAD+  (cytosol)
   Genes: g.23113.CDS.2246

89. enoyl-[acyl-carrier-protein] reductase (NADH) (n-C14:0), EC 2.3.1.-
   H+ + NADH + trans-Tetradec-2-enoyl-[acyl-carrier protein] → Myristoyl-ACP (n-C14:0ACP) + NAD+  (cytosol)
   Genes: g.23113.CDS.2246

90. enoyl-[acyl-carrier-protein] reductase (NADH) (n-C14:1), EC 1.3.1.9
   H+ + NADH + trans-3-cis-7-myristoleoyl-[acyl-carrier protein] → NAD+ + cis-tetradec-7-enoyl-[acyl-carrier protein] (n-C14:1)  (cytosol)

91. 14-methyl-trans-pentadec-2-enoyl-ACPNAD+ oxidoreductase (A-specific)
   14-methyl-trans-pentadec-2-enoyl-ACP + H+ + NADH → 14-methyl-pentadecanoyl-ACP + NAD+  (cytosol)
   Genes: g.23113.CDS.2246

92. enoyl-[acyl-carrier-protein] reductase (NADH) (n-C16:0), EC 1.3.1.9
   H+ + NADH + trans-Hexadec-2-enoyl-[acyl-carrier protein] → NAD+ + Palmitoyl-ACP (n-C16:0ACP)  (cytosol)
   Genes: g.23113.CDS.2246

93. enoyl-[acyl-carrier-protein] reductase (NADH) (n-C16:1), EC 1.3.1.9
   H+ + NADH + trans-3-cis-9-palmitoleoyl-[acyl-carrier protein] → cis-hexadec-9-enoyl-[acyl-carrier protein] (n-C16:1) + NAD+  (cytosol)

94. enoyl-[acyl-carrier-protein] reductase (NADH) (n-C18:0), EC 1.3.1.9
   H+ + NADH + trans-octadec-2-enoyl-[acyl-carrier protein] → NAD+ + Octadecanoyl-ACP (n-C18:0ACP)  (cytosol)
   Genes: g.23113.CDS.2246

95. enoyl-[acyl-carrier-protein] reductase (NADH) (n-C18:1), EC 1.3.1.9
   H+ + NADH + trans-3-cis-11-vacceoyl-[acyl-carrier protein] → NAD+ + cis-octadec-11-enoyl-[acyl-carrier protein] (n-C18:1)  (cytosol)

96. enoyl-[acyl-carrier-protein] reductase (NADH) (n-C4:0), EC 2.3.1.-
   But-2-enoyl-[acyl-carrier protein] + H+ + NADH → Butyryl-ACP (n-C4:0ACP) + NAD+  (cytosol)
   Genes: g.23113.CDS.2246

97. 4-methyl-trans-pent-2-enoyl-ACPNAD+ oxidoreductase (A-specific)
   4-methyl-trans-pent-2-enoyl-ACP + H+ + NADH → 4-methyl-pentanoyl-ACP + NAD+  (cytosol)
   Genes: g.23113.CDS.2246

98. enoyl-[acyl-carrier-protein] reductase (NADH) (n-C6:0), EC 2.3.1.-
   H+ + NADH + trans-Hex-2-enoyl-[acyl-carrier protein] → Hexanoyl-ACP (n-C6:0ACP) + NAD+  (cytosol)
   Genes: g.23113.CDS.2246

99. 6-methyl-trans-hept-2-enoyl-ACPNAD+ oxidoreductase (A-specific)
   6-methyl-trans-hept-2-enoyl-ACP + H+ + NADH → 6-methyl-heptanoyl-ACP + NAD+  (cytosol)
   Genes: g.23113.CDS.2246

100. enoyl-[acyl-carrier-protein] reductase (NADH) (n-C8:0), EC 2.3.1.-
   H+ + NADH + trans-Oct-2-enoyl-[acyl-carrier protein] → NAD+ + Octanoyl-ACP (n-C8:0ACP)  (cytosol)
   Genes: g.23113.CDS.2246

101. 8-methyl-trans-non-2-enoyl-ACPNAD+ oxidoreductase (A-specific)
   8-methyl-trans-non-2-enoyl-ACP + H+ + NADH → 8-methyl-nonanoyl-ACP + NAD+  (cytosol)
   Genes: g.23113.CDS.2246

102. 3-hydroxyacyl-CoA dehydratase (3-hydroxyisobutyryl-CoA), EC 4.2.1.17
   2-Methylprop-2-enoyl-CoA + H2O → (S)-3-Hydroxyisobutyryl-CoA  (cytosol)
   Genes: g.23113.CDS.758 or g.23113.CDS.2660 or g.23113.CDS.1127

103. 2-Methylprop-2-enoyl-CoA (2-Methylbut-2-enoyl-CoA)
   2-methylcrotonoyl-CoA(4-) + H2O ⇌ (2S,3S)-3-hydroxy-2-methylbutanoyl-CoA(4-)  (cytosol)
   Genes: g.23113.CDS.1127 or g.23113.CDS.2660 or g.23113.CDS.758

104. 3-hydroxyacyl-CoA dehydrogenase (2-Methylacetoacetyl-CoA), EC 1.1.1.178, 1.1.1.35
   (2S,3S)-3-hydroxy-2-methylbutanoyl-CoA(4-) + NAD+ ⇌ 2-methylacetoacetyl-CoA(4-) + H+ + NADH  (cytosol)
   Genes: ((g.23113.CDS.758 or g.23113.CDS.2660)) or ((g.23113.CDS.2660 or g.23113.CDS.758))

105. fatty-acid--CoA ligase (tetradecanoate)
   ATP + CoA + tetradecanoate (n-C14:0) ⇌ AMP + Diphosphate + Tetradecanoyl-CoA (n-C14:0CoA)  (cytosol)
   Genes: g.23113.CDS.2538 or g.23113.CDS.3315 or g.23113.CDS.2009 or g.23113.CDS.303

106. fatty-acid--CoA ligase (hexadecanoate), EC 6.2.1.3
   ATP + CoA + Hexadecanoate (n-C16:0) ⇌ AMP + Palmitoyl-CoA (n-C16:0CoA) + Diphosphate  (cytosol)
   Genes: g.23113.CDS.2009 or g.23113.CDS.303 or g.23113.CDS.3315 or g.23113.CDS.2538

107. Fatty-Acid- Coenzyme A Ligase (Hexadecenoate)
   ATP + CoA + Hexadecenoate (n-C16:1) ⇌ AMP + Hexadecenoyl-CoA (n-C16:1CoA) + Diphosphate  (cytosol)
   Genes: g.23113.CDS.3315 or g.23113.CDS.2538 or g.23113.CDS.303 or g.23113.CDS.2009

108. fatty-acid--CoA ligase (octadecanoate), EC 6.2.1.3
   ATP + CoA + octadecanoate (n-C18:0) ⇌ AMP + Diphosphate + Stearoyl-CoA (n-C18:0CoA)  (cytosol)
   Genes: g.23113.CDS.303 or g.23113.CDS.2009 or g.23113.CDS.3315 or g.23113.CDS.2538

109. fatty-acid--CoA ligase (octadecenoate)
   ATP + CoA + octadecenoate (n-C18:1) ⇌ AMP + Octadecenoyl-CoA (n-C18:1CoA) + Diphosphate  (cytosol)
   Genes: g.23113.CDS.3315 or g.23113.CDS.2538 or g.23113.CDS.2009 or g.23113.CDS.303

110. fatty-acid--CoA ligase (ANTEISO15)
   ATP + CoA + Fatty acid (Anteiso-C15:0) ⇌ fa4coa,Anteiso-C15:0 CoA Anteisopentadecanoyl-CoA + AMP + Diphosphate  (cytosol)
   Genes: g.23113.CDS.2009 or g.23113.CDS.303 or g.23113.CDS.3315 or g.23113.CDS.2538

111. fatty-acid--CoA ligase (ANTEISO17)
   ATP + CoA + Fatty acid (Anteiso-C17:0) ⇌ fa12coa,Anteiso-C17:0 CoA Anteisoheptadecanoyl-CoA + AMP + Diphosphate  (cytosol)
   Genes: g.23113.CDS.2009 or g.23113.CDS.303 or g.23113.CDS.3315 or g.23113.CDS.2538

112. fatty-acid--CoA ligase (ISO14)
   ATP + CoA + Fatty acid (Iso-C14:0) ⇌ AMP + fa1coa,Iso-C14:0 CoA Isotetradecanoyl-CoA + Diphosphate  (cytosol)
   Genes: g.23113.CDS.2009 or g.23113.CDS.303 or g.23113.CDS.3315 or g.23113.CDS.2538

113. fatty-acid--CoA ligase (ISO15)
   ATP + CoA + Fatty acid (Iso-C15:0) ⇌ AMP + fa3coa,Iso-C15:0 CoA Isopentadecanoyl-CoA + Diphosphate  (cytosol)
   Genes: g.23113.CDS.2538 or g.23113.CDS.3315 or g.23113.CDS.303 or g.23113.CDS.2009

114. fatty-acid--CoA ligase (ISO16)
   ATP + CoA + Fatty acid (iso-C16:0) ⇌ AMP + fa6coa,Iso-C16:0 CoA Isohexadecanoyl-CoA + Diphosphate  (cytosol)
   Genes: g.23113.CDS.2009 or g.23113.CDS.303 or g.23113.CDS.2538 or g.23113.CDS.3315

115. fatty-acid--CoA ligase (ISO17)
   ATP + CoA + Fatty acid (Iso-C17:0) ⇌ AMP + fa11coa, Iso-C17:0 CoA Isoheptadecanoyl-CoA + Diphosphate  (cytosol)
   Genes: g.23113.CDS.3315 or g.23113.CDS.2538 or g.23113.CDS.303 or g.23113.CDS.2009

116. 3-hydroxyacyl-CoA dehydrogenase (acetoacetyl-CoA), EC 1.1.1.35
   Acetoacetyl-CoA + H+ + NADH ⇌ (S)-3-hydroxybutanoyl-CoA(4-) + NAD+  (cytosol)
   Genes: ((g.23113.CDS.758 or g.23113.CDS.2660)) or ((g.23113.CDS.758 or g.23113.CDS.2660))

117. 3-hydroxyacyl-CoA dehydratase (3-hydroxybutanoyl-CoA), EC 4.2.1.150, 4.2.1.17, 4.2.1.55
   (S)-3-hydroxybutanoyl-CoA(4-) ⇌ crotonoyl-CoA(4-) + H2O  (cytosol)
   Genes: g.23113.CDS.758 or g.23113.CDS.1127 or g.23113.CDS.2660

118. 3-hydroxyacyl-CoA dehydrogenase (3-oxohexanoyl-CoA), EC 1.1.1.211, 1.1.1.35
   3-Oxohexanoyl-CoA + H+ + NADH ⇌ (S)-3-Hydroxyhexanoyl-CoA + NAD+  (cytosol)
   Genes: ((g.23113.CDS.2660 or g.23113.CDS.758)) or ((g.23113.CDS.758 or g.23113.CDS.2660))

119. 3-hydroxyacyl-CoA dehydrogenase (3-oxooctanoyl-CoA), EC 1.1.1.211, 1.1.1.35
   3-Oxooctanoyl-CoA + H+ + NADH ⇌ (S)-3-Hydroxyoctanoyl-CoA + NAD+  (cytosol)
   Genes: ((g.23113.CDS.2660 or g.23113.CDS.758)) or ((g.23113.CDS.2660 or g.23113.CDS.758))

120. 3-hydroxyacyl-CoA dehydratase (3-hydroxyoctanoyl-CoA), EC 4.2.1.17, 4.2.1.74
   (S)-3-Hydroxyoctanoyl-CoA ⇌ H2O + trans-Oct-2-enoyl-CoA  (cytosol)
   Genes: g.23113.CDS.758 or g.23113.CDS.1127 or g.23113.CDS.2660

121. 3-hydroxyacyl-CoA dehydrogenase (3-oxodecanoyl-CoA), EC 1.1.1.211, 1.1.1.35
   3-Oxodecanoyl-CoA + H+ + NADH ⇌ (S)-3-Hydroxydecanoyl-CoA + NAD+  (cytosol)
   Genes: ((g.23113.CDS.758 or g.23113.CDS.2660)) or ((g.23113.CDS.758 or g.23113.CDS.2660))

122. 3-hydroxyacyl-CoA dehydratase (3-hydroxydecanoyl-CoA), EC 4.2.1.17, 4.2.1.74
   (S)-3-Hydroxydecanoyl-CoA ⇌ trans-Dec-2-enoyl-CoA + H2O  (cytosol)
   Genes: g.23113.CDS.758 or g.23113.CDS.1127 or g.23113.CDS.2660

123. 3-hydroxyacyl-CoA dehydrogenase (3-oxododecanoyl-CoA), EC 1.1.1.211, 1.1.1.35
   3-Oxododecanoyl-CoA + H+ + NADH ⇌ (S)-3-Hydroxydodecanoyl-CoA + NAD+  (cytosol)
   Genes: ((g.23113.CDS.2660 or g.23113.CDS.758)) or ((g.23113.CDS.2660 or g.23113.CDS.758))

124. 3-hydroxyacyl-CoA dehydratase (3-hydroxydodecanoyl-CoA), EC 4.2.1.17, 4.2.1.74
   (S)-3-Hydroxydodecanoyl-CoA ⇌ trans-Dodec-2-enoyl-CoA + H2O  (cytosol)
   Genes: g.23113.CDS.758 or g.23113.CDS.2660 or g.23113.CDS.1127

125. 3-hydroxyacyl-CoA dehydrogenase (3-oxotetradecanoyl-CoA), EC 1.1.1.211, 1.1.1.35
   3-Oxotetradecanoyl-CoA + H+ + NADH ⇌ (S)-3-Hydroxytetradecanoyl-CoA + NAD+  (cytosol)
   Genes: ((g.23113.CDS.2660 or g.23113.CDS.758)) or ((g.23113.CDS.2660 or g.23113.CDS.758))

126. 3-hydroxyacyl-CoA dehydratase (3-hydroxytetradecanoyl-CoA), EC 4.2.1.17, 4.2.1.74
   (S)-3-Hydroxytetradecanoyl-CoA ⇌ H2O + trans-Tetradec-2-enoyl-CoA  (cytosol)
   Genes: g.23113.CDS.758 or g.23113.CDS.1127 or g.23113.CDS.2660

127. 3-hydroxyacyl-CoA dehydrogenase (3-oxohexadecanoyl-CoA), EC 1.1.1.211, 1.1.1.35
   3-oxopalmitoyl-CoA(4-) + H+ + NADH ⇌ (S)-3-Hydroxyhexadecanoyl-CoA + NAD+  (cytosol)
   Genes: ((g.23113.CDS.2660 or g.23113.CDS.758)) or ((g.23113.CDS.758 or g.23113.CDS.2660))

128. 3-hydroxyacyl-CoA dehydratase (3-hydroxyhexadecanoyl-CoA), EC 4.2.1.17, 4.2.1.74
   (S)-3-Hydroxyhexadecanoyl-CoA ⇌ H2O + trans-Hexadec-2-enoyl-CoA  (cytosol)
   Genes: g.23113.CDS.1127 or g.23113.CDS.2660 or g.23113.CDS.758

129. 3-hydroxyadipyl-CoA dehydrogenase (NADH), EC 1.1.1.157, 1.1.1.35
   (3S)-3-Hydroxyadipyl-CoA + NAD+ → H+ + NADH + 3-Oxoadipyl-CoA  (cytosol)
   Genes: ((g.23113.CDS.2660 or g.23113.CDS.758)) or ((g.23113.CDS.2660 or g.23113.CDS.758))

Genes: g.23113.CDS.411, g.23113.CDS.4298, g.23113.CDS.4462, g.23113.CDS.2743, g.23113.CDS.2006, g.23113.CDS.2552, g.23113.CDS.2007, g.23113.CDS.2246, g.23113.CDS.758, g.23113.CDS.1127, g.23113.CDS.2660, g.23113.CDS.2538, g.23113.CDS.3315, g.23113.CDS.2009, g.23113.CDS.303

Subsystem: Fatty acid synthesis